Pyruvate metabolism in Streptococcus mitis SK321
Subsystem of AGORA2 Streptococcus mitis SK321, a genome-scale metabolic model of Streptococcus mitis SK321, version 2.01. It holds 19 reactions and 32 genes.

1. acetate kinase, EC 2.7.2.1
   Acetate + ATP ⇌ Acetyl phosphate + ADP  (cytosol)
   Genes: WP_000167794.1 or SMSK321_RS09200
   MetaNetX MNXR390

2. phosphotransacetylase, EC 2.3.1.8
   Acetyl-CoA + hydrogenphosphate ⇌ Acetyl phosphate + Coenzyme A  (cytosol)
   Genes: SMSK321_RS06000 or pta
   MetaNetX MNXR4502

3. (R)-Acetoin racemase
   (R)-Acetoin ⇌ (S)-Acetoin  (cytosol)
   Genes: SMSK321_RS08890 or WP_000084983.1

4. alcohol dehydrogenase (glycerol), EC 1.1.1.1
   D-Glyceraldehyde + proton + Nicotinamide adenine dinucleotide - reduced ⇌ Glycerol + Nicotinamide adenine dinucleotide  (cytosol)
   Genes: WP_004235578.1 or SMSK321_RS09015 or SMSK321_RS09160
   MetaNetX MNXR68334

5. Lactaldehyde Dehydrogenase, EC 1.2.1.22
   Water + (S)-lactaldehyde + Nicotinamide adenine dinucleotide → 2 proton + L-lactate + Nicotinamide adenine dinucleotide - reduced  (cytosol)
   Genes: SMSK321_RS10355
   Rhea 14280; KEGG R01446; MetaNetX MNXR101018

6. S lactate acetaldehyde lyase formate forming
   L-lactate → Acetaldehyde + Formate  (cytosol)
   Genes: SMSK321_RS04695

7. acetaldehyde dehydrogenase (acetylating), EC 1.2.1.10
   Acetaldehyde + Coenzyme A + Nicotinamide adenine dinucleotide ⇌ Acetyl-CoA + proton + Nicotinamide adenine dinucleotide - reduced  (cytosol)
   Genes: SMSK321_RS09160
   MetaNetX MNXR353

8. Acetyl-CoA:carbon-dioxide ligase (ADP-forming), EC 6.4.1.2
   Acetyl-CoA + Carboxybiotin-carboxyl-carrier protein → Holocarboxylase (biotin covalent bound to Lys residue of apoC) + Malonyl-CoA  (cytosol)
   Genes: SMSK321_RS03210 and SMSK321_RS03205
   MetaNetX MNXR48676

9. L-Lactate dehydrogenase, irreversible
   2 Ferricytochrome c + L-lactate → 2 Ferrocytochrome C + 2 proton + Pyruvate  (cytosol)
   Genes: WP_000204728.1 or SMSK321_RS05955

10. 2-aceto-2-hydroxybutanoate synthase, EC 2.2.1.6
   2-Oxobutanoate + proton + Pyruvate → (S)-2-Aceto-2-hydroxybutanoate + Carbon dioxide  (cytosol)
   Genes: WP_000411740.1
   MetaNetX MNXR76182

11. pyruvate formate lyase, EC 2.3.1.54
   Coenzyme A + Pyruvate → Acetyl-CoA + Formate  (cytosol)
   Genes: (SMSK321_RS09690 or SMSK321_RS11170) or (SMSK321_RS08865 or SMSK321_RS09720)
   MetaNetX MNXR4175

12. pyruvate oxidase, EC 1.2.3.3
   proton + O2 + hydrogenphosphate + Pyruvate → Acetyl phosphate + Carbon dioxide + Hydrogen peroxide  (cytosol)
   Genes: SMSK321_RS04230 or WP_000191811.1
   MetaNetX MNXR4372

13. L-Lactate dehydrogenase (ubiquinone), EC 1.1.2.3
   L-lactate + Ubiquinone-8 → Pyruvate + Ubiquinol-8  (cytosol)
   Genes: WP_000204728.1 or SMSK321_RS05955
   MetaNetX MNXR55668

14. L-Lactate dehydrogenase (menaquinone), EC 1.1.2.3
   L-lactate + Menaquinone 8 → Menaquinol 8 + Pyruvate  (cytosol)
   Genes: SMSK321_RS05955 or WP_000204728.1
   MetaNetX MNXR69304

15. Lactaldehyde reductase (glycolaldehyde)
   glycolaldehyde + proton + Nicotinamide adenine dinucleotide - reduced ⇌ 1,2-Ethanediol + Nicotinamide adenine dinucleotide  (cytosol)
   Genes: WP_000190393.1
   MetaNetX MNXR14888

16. phosphoenolpyruvate carboxylase, reversible, EC 4.1.1.31
   proton + Oxaloacetate + hydrogenphosphate ⇌ Carbon dioxide + Water + Phosphoenolpyruvate  (cytosol)
   Genes: WP_000058154.1 or SMSK321_RS05095
   MetaNetX MNXR4381

17. Dihydroxyacetone phosphotransferase, EC 2.7.1.121
   glycerone + Phosphoenolpyruvate → Dihydroxyacetone phosphate + Pyruvate  (cytosol)
   Genes: SMSK321_RS0102035 or SMSK321_RS0102035 or SMSK321_RS05755 or SMSK321_RS05760
   MetaNetX MNXR1539

18. Hydroxyacylglutathione Hydrolase, EC 3.1.2.6
   Water + (R)-S-lactoylglutathionate(1-) → Reduced glutathione + proton + D-lactate  (cytosol)
   Genes: SMSK321_RS07660
   Rhea 25248; KEGG R01736; MetaNetX MNXR100353

19. Lactoylglutathione Lyase, EC 4.4.1.5
   Reduced glutathione + methylglyoxal → (R)-S-lactoylglutathionate(1-)  (cytosol)
   Genes: gloA or WP_001052640.1 or SMSK321_RS05000
   Rhea 19072; KEGG R02530; MetaNetX MNXR100355